Tetrahydrobiopterin metabolism in Pseudomonas aeruginosa 152504
Subsystem of AGORA2 Pseudomonas aeruginosa 152504, a genome-scale metabolic model of Pseudomonas aeruginosa 152504, version 2.01. It holds 4 reactions and 5 genes.
Reactions are grouped by the subsystem they have in other AGORA2 strains.

reaction | equation | compartment | EC | gene rule | PMID
GTPCI: GTP Cyclohydrolase I | GTP + H2O → 7,8-dihydroneopterin 3-triphosphate(4-) + Formate + H+ | cytoplasm | 3.5.4.16 | 983919.3.3362_1.peg or 983919.3.4496_1.peg or 983919.3.918_2.peg | -
THBPT4ACAMDASE: Tetrahydrobiopterin-4A-Carbinolamine Dehydratase | 4a-hydroxytetrahydrobiopterin → 6,7-dihydrobiopterin + H2O | cytoplasm | - | PA15_RS13085 | -
DHPR: 6, 7-Dihydropteridine Reductase | 6,7-dihydrobiopterin + H+ + NADH → NAD+ + 5,6,7,8-tetrahydrobiopterin | cytoplasm | 1.5.1.34 | PA15_RS25585 | -
r0398: NADPH:6, 7-Dihydropteridine Oxidoreductase Ec:1.5.1.34 | 6,7-dihydrobiopterin + H+ + NADPH → NADP+ + 5,6,7,8-tetrahydrobiopterin | cytoplasm | - | PA15_RS25585 | -

Genes: PA15_RS25585, 983919.3.3362_1.peg, 983919.3.4496_1.peg, 983919.3.918_2.peg, PA15_RS13085